Urea cycle in Campylobacter jejuni subsp jejuni 1798
Subsystem of AGORA2 Campylobacter jejuni subsp jejuni 1798, a genome-scale metabolic model of Campylobacter jejuni subsp jejuni 1798, version 2.01. It holds 7 reactions and 9 genes.

1. Acetylornithine deacetylase, reversible, EC 3.5.1.14, 3.5.1.16
   N(2)-acetyl-L-ornithine + H2O <-> Acetate + Ornithine  (cytosol)
   Genes: WP_002894492.1
   MetaNetX MNXR30607

2. Glycine Amidinotransferase, Cytosolic, EC 2.1.4.1
   L-arginine + Glycine <-> guanidinoacetic acid + Ornithine  (cytosol)
   Genes: WP_002896364.1 or CJE75_RS03135
   MetaNetX MNXR100312

3. ornithine carbamoyltransferase, EC 2.1.3.3
   Carbamoyl phosphate + Ornithine <-> L-citrulline + H+ + phosphate  (cytosol)
   Genes: CJE75_RS07570 or WP_002893230.1
   MetaNetX MNXR51003

4. Ornithine Decarboxylase, EC 4.1.1.17
   H+ + Ornithine -> CO2 + Putrescine  (cytosol)
   Genes: WP_002894780.1 or CJE75_RS04535
   Rhea 22967; KEGG R00670; MetaNetX MNXR102209

5. Spermidine Synthase, EC 2.5.1.16
   S-Adenosylmethioninamine + Putrescine -> 5-Methylthioadenosine + H+ + Spermidine  (cytosol)
   KEGG R01920; MetaNetX MNXR95860

6. N-acetyl-g-glutamyl-phosphate reductase, EC 1.2.1.38
   2-acetamido-5-oxopentanoate + NADP+ + phosphate <-> N-acetyl-L-gamma-glutamyl phosphate(3-) + H+ + NADPH  (cytosol)
   Genes: WP_002851634.1 or CJE75_RS04825
   MetaNetX MNXR571

7. L-Glutamate 5-Semialdehyde Dehydratase (Spontaneous)
   L-Glutamate 5-semialdehyde -> 1-Pyrroline-5-carboxylate + H2O + H+  (cytosol)
   Rhea 28237; KEGG R03314; MetaNetX MNXR99897